Pathway: Ubiquinone and other terpenoid-quinone biosynthesis - Escherichia coli UMNK88 (ETEC, porcine)
KEGG pathway eun00130
Organism: Escherichia coli UMNK88 (ETEC, porcine) (Prokaryotes > Bacteria > Enterobacteria > Escherichia)
The steps and any description are KEGG's general ones. This genome's genes are matched to them by orthology.
Class: Metabolism > Metabolism of cofactors and vitamins

Ubiquinone (UQ), also called coenzyme Q, and plastoquinone (PQ) are electron carriers in oxidative phosphorylation and photosynthesis, respectively. The quinoid nucleus of ubiquinone is derived from the shikimate pathway; 4-hydroxybenzoate is directly formed from chorismate in bacteria, while it can be formed from either chorismate or tyrosine in yeast. The following biosynthesis of terpenoid moiety involves reactions of prenylation, decarboxylation, and three hydroxylations alternating with three methylations. The order of these reactions are somewhat different between bacteria and yeast. Phylloquinone (vitamin K1), menaquinone (vitamin K2), and tocopherol (vitamin E) are fat-soluble vitamins. Phylloquinone is a compound present in all photosynthetic plants serving as a cofactor for photosystem I-mediated electron transport. Menaquinone is an obligatory component of the electron-transfer pathway in bacteria.

Menaquinone biosynthesis, chorismate (+ polyprenyl-PP) => menaquinol (module M00116, complete in this genome):
1) Chorismate <=> Isochorismate (R01717, EC 5.4.4.2). Catalysed by isochorismate synthase: menF (UMNK88_626); menaquinone-specific isochorismate synthase: menF (UMNK88_2818).
2) Isochorismate => 2-Succinyl-5-enolpyruvyl-6-hydroxy-3-cyclohexene-1-carboxylate. Isochorismate + 2-Oxoglutarate <=> 2-Succinyl-5-enolpyruvyl-6-hydroxy-3-cyclohexene-1-carboxylate + CO2 (R08165, EC 2.2.1.9). Catalysed by 2-succinyl-5-enolpyruvyl-6-hydroxy-3-cyclohexene-1-carboxylate synthase: menD (UMNK88_2817).
3) 2-Succinyl-5-enolpyruvyl-6-hydroxy-3-cyclohexene-1-carboxylate => (1R,6R)-6-Hydroxy-2-succinylcyclohexa-2,4-diene-1-carboxylate. 2-Succinyl-5-enolpyruvyl-6-hydroxy-3-cyclohexene-1-carboxylate <=> (1R,6R)-6-Hydroxy-2-succinylcyclohexa-2,4-diene-1-carboxylate + Pyruvate (R08166, EC 4.2.99.20). Catalysed by 2-succinyl-6-hydroxy-2,4-cyclohexadiene-1-carboxylate synthase: UMNK88_2816.
4) (1R,6R)-6-Hydroxy-2-succinylcyclohexa-2,4-diene-1-carboxylate => 2-Succinylbenzoate. 2-Succinylbenzoate + H2O <=> (1R,6R)-6-Hydroxy-2-succinylcyclohexa-2,4-diene-1-carboxylate (R04031, EC 4.2.1.113). Catalysed by o-succinylbenzoate synthase: menC (UMNK88_2814).
5) 2-Succinylbenzoate => 2-Succinylbenzoyl-CoA. ATP + 2-Succinylbenzoate + CoA <=> AMP + Diphosphate + 2-Succinylbenzoyl-CoA (R04030, EC 6.2.1.26). Catalysed by o-succinylbenzoate---CoA ligase: menE (UMNK88_2813).
6) 2-Succinylbenzoyl-CoA <=> 1,4-Dihydroxy-2-naphthoyl-CoA. 2-Succinylbenzoyl-CoA <=> 1,4-Dihydroxy-2-naphthoyl-CoA + H2O (R07263, EC 4.1.3.36). Catalysed by naphthoate synthase: menB (UMNK88_2815).
7) 1,4-Dihydroxy-2-naphthoyl-CoA => 1,4-Dihydroxy-2-naphthoate. 1,4-Dihydroxy-2-naphthoyl-CoA + H2O <=> 1,4-Dihydroxy-2-naphthoate + CoA (R07262, EC 3.1.2.28). Catalysed by 1,4-dihydroxy-2-naphthoyl-CoA hydrolase: UMNK88_2149.
8) 1,4-Dihydroxy-2-naphthoate + all-trans-Polyprenyl diphosphate => Demethylmenaquinol. all-trans-Polyprenyl diphosphate + 1,4-Dihydroxy-2-naphthoate <=> Demethylmenaquinol + Diphosphate + CO2 (R10757, EC 2.5.1.74). Catalysed by 1,4-dihydroxy-2-naphthoate polyprenyltransferase: menA (UMNK88_4767).
9) Demethylmenaquinol => Menaquinol. Demethylmenaquinol + S-Adenosyl-L-methionine <=> Menaquinol + S-Adenosyl-L-homocysteine (R09736, EC 2.1.1.163). Catalysed by demethylmenaquinone methyltransferase / 2-methoxy-6-polyprenyl-1,4-benzoquinol methylase: UMNK88_4663.

Ubiquinone biosynthesis, prokaryotes, chorismate (+ polyprenyl-PP) => ubiquinol (module M00117, complete in this genome):
1) Chorismate <=> 4-Hydroxybenzoate. 4-Hydroxybenzoate + Pyruvate <=> Chorismate (R01302, EC 4.1.3.40). Catalysed by chorismate lyase: UMNK88_4895.
2) 4-Hydroxybenzoate + all-trans-Polyprenyl diphosphate => 4-Hydroxy-3-polyprenylbenzoate. all-trans-Polyprenyl diphosphate + 4-Hydroxybenzoate <=> 4-Hydroxy-3-polyprenylbenzoate + Diphosphate (R05000, EC 2.5.1.39). Catalysed by 4-hydroxybenzoate polyprenyltransferase: ubiA (UMNK88_4896).
3) 4-Hydroxy-3-polyprenylbenzoate => 2-Polyprenylphenol. 2-Polyprenylphenol + CO2 <=> 4-Hydroxy-3-polyprenylbenzoate (R04985, EC 4.1.1.98). Catalysed by 4-hydroxy-3-polyprenylbenzoate decarboxylase: ubiD (UMNK88_4671); flavin prenyltransferase: UMNK88_2862.
4) 2-Polyprenylphenol => 2-Polyprenyl-6-hydroxyphenol. 2-Polyprenylphenol + NADPH + H+ + Oxygen <=> 2-Polyprenyl-6-hydroxyphenol + NADP+ + H2O (R08768, EC 1.14.13.240). Catalysed by 2-polyprenylphenol 6-hydroxylase: UMNK88_3601.
5) 2-Polyprenyl-6-hydroxyphenol => 2-Polyprenyl-6-methoxyphenol. 2-Polyprenyl-6-hydroxyphenol + S-Adenosyl-L-methionine <=> 2-Polyprenyl-6-methoxyphenol + S-Adenosyl-L-homocysteine (R08769, EC 2.1.1.222). Catalysed by 2-polyprenyl-6-hydroxyphenyl methylase / 3-demethylubiquinone-9 3-methyltransferase: ubiG (UMNK88_2781).
6) 2-Polyprenyl-6-methoxyphenol => 2-Methoxy-6-all-trans-polyprenyl-1,4-benzoquinol. 2-Polyprenyl-6-methoxyphenol + Oxygen <=> 2-Methoxy-6-all-trans-polyprenyl-1,4-benzoquinol + H2O (R12658, EC 1.14.13.-). Catalysed by 2-octaprenyl-6-methoxyphenol hydroxylase: ubiH (UMNK88_3602).
7) 2-Methoxy-6-all-trans-polyprenyl-1,4-benzoquinol => 5-Methoxy-2-methyl-3-(all-trans-polyprenyl)benzene-1,4-diol. S-Adenosyl-L-methionine + 2-Methoxy-6-all-trans-polyprenyl-1,4-benzoquinol <=> S-Adenosyl-L-homocysteine + 5-Methoxy-2-methyl-3-(all-trans-polyprenyl)benzene-1,4-diol (R09737, EC 2.1.1.201). Catalysed by demethylmenaquinone methyltransferase / 2-methoxy-6-polyprenyl-1,4-benzoquinol methylase: UMNK88_4663.
8) 5-Methoxy-2-methyl-3-(all-trans-polyprenyl)benzene-1,4-diol => 3-Demethylubiquinol. 5-Methoxy-2-methyl-3-(all-trans-polyprenyl)benzene-1,4-diol + Reduced acceptor + Oxygen <=> 3-Demethylubiquinol + Acceptor + H2O (R12067, EC 1.14.99.60). Catalysed by 3-demethoxyubiquinol 3-hydroxylase: ubiF (UMNK88_700).
9) 3-Demethylubiquinol => Ubiquinol. S-Adenosyl-L-methionine + 3-Demethylubiquinol <=> S-Adenosyl-L-homocysteine + Ubiquinol (R12657, EC 2.1.1.64). Catalysed by 2-polyprenyl-6-hydroxyphenyl methylase / 3-demethylubiquinone-9 3-methyltransferase: ubiG.

Ubiquinone biosynthesis, O2-independent, prokaryotes, chorismate (+ polyprenyl-PP) => ubiquinol (module M00989, complete in this genome):
1) Chorismate <=> 4-Hydroxybenzoate. Reaction R01302 (UMNK88_4895), as in step 1 of module M00117.
2) 4-Hydroxybenzoate + all-trans-Polyprenyl diphosphate => 4-Hydroxy-3-polyprenylbenzoate. Reaction R05000 (ubiA), as in step 2 of module M00117.
3) 4-Hydroxy-3-polyprenylbenzoate => 2-Polyprenylphenol. Reaction R04985 (ubiD, UMNK88_2862), as in step 3 of module M00117.
4) 2-Polyprenylphenol => 2-Polyprenyl-6-hydroxyphenol. 2-Polyprenylphenol + Prephenate + Acceptor <=> 2-Polyprenyl-6-hydroxyphenol + Phenylpyruvate + CO2 + Reduced acceptor (R13439, EC 1.97.1.15). Catalysed by 2-(all-trans-polyprenyl)phenol 6-hydroxylase (prephenate) UbiU: UMNK88_3918; 2-(all-trans-polyprenyl)phenol 6-hydroxylase (prephenate) UbiV: UMNK88_3919.
5) 2-Polyprenyl-6-hydroxyphenol => 2-Polyprenyl-6-methoxyphenol. Reaction R08769 (ubiG), as in step 5 of module M00117.
6) 2-Polyprenyl-6-methoxyphenol => 2-Methoxy-6-all-trans-polyprenyl-1,4-benzoquinol. 2-Polyprenyl-6-methoxyphenol + Prephenate + Acceptor <=> 2-Methoxy-6-all-trans-polyprenyl-1,4-benzoquinol + Phenylpyruvate + CO2 + Reduced acceptor (R13440, EC 1.97.1.15). Catalysed by 2-(all-trans-polyprenyl)phenol 6-hydroxylase (prephenate) UbiU: UMNK88_3918; 2-(all-trans-polyprenyl)phenol 6-hydroxylase (prephenate) UbiV: UMNK88_3919.
7) 2-Methoxy-6-all-trans-polyprenyl-1,4-benzoquinol => 5-Methoxy-2-methyl-3-(all-trans-polyprenyl)benzene-1,4-diol. Reaction R09737 (UMNK88_4663), as in step 7 of module M00117.
8) 5-Methoxy-2-methyl-3-(all-trans-polyprenyl)benzene-1,4-diol => 3-Demethylubiquinol. 5-Methoxy-2-methyl-3-(all-trans-polyprenyl)benzene-1,4-diol + Prephenate + Acceptor <=> 3-Demethylubiquinol + Phenylpyruvate + CO2 + Reduced acceptor (R13441, EC 1.97.1.15). Catalysed by 2-(all-trans-polyprenyl)phenol 6-hydroxylase (prephenate) UbiU: UMNK88_3918; 2-(all-trans-polyprenyl)phenol 6-hydroxylase (prephenate) UbiV: UMNK88_3919.
9) 3-Demethylubiquinol => Ubiquinol. Reaction R12657 (ubiG), as in step 9 of module M00117.

Further reactions:
Phylloquinone => Phylloquinol. Phylloquinone + NADH + H+ <=> Phylloquinol + NAD+ (R03816, EC 1.6.5.2). Catalysed by NAD(P)H dehydrogenase (quinone): wrbA (UMNK88_1159); NAD(P)H dehydrogenase (quinone): UMNK88_5158.
Links 2-Polyprenyl-3-methyl-6-methoxy-1,4-benzoquinone and 2-Polyprenyl-3-methyl-5-hydroxy-6-methoxy-1,4-benzoquinone. 2-Polyprenyl-3-methyl-6-methoxy-1,4-benzoquinone + Reduced acceptor + Oxygen <=> 2-Polyprenyl-3-methyl-5-hydroxy-6-methoxy-1,4-benzoquinone + Acceptor + H2O (R08775, EC 1.14.13.-). Catalysed by 3-demethoxyubiquinol 3-hydroxylase: ubiF.
Menaquinone => Menaquinol. Menaquinone + H+ + NADH <=> Menaquinol + NAD+ (R02964, EC 1.6.5.2). Catalysed by NAD(P)H dehydrogenase (quinone): wrbA; NAD(P)H dehydrogenase (quinone): UMNK88_5158.
2-Polyprenyl-6-methoxyphenol + Oxygen <=> 2-Polyprenyl-6-methoxy-1,4-benzoquinone + H2O (R08773, EC 1.14.13.-). Catalysed by 2-octaprenyl-6-methoxyphenol hydroxylase: ubiH.
2-Polyprenyl-6-methoxy-1,4-benzoquinone + S-Adenosyl-L-methionine <=> 2-Polyprenyl-3-methyl-6-methoxy-1,4-benzoquinone + S-Adenosyl-L-homocysteine (R08774). Catalysed by demethylmenaquinone methyltransferase / 2-methoxy-6-polyprenyl-1,4-benzoquinol methylase: UMNK88_4663.

Other genes on the map:
UMNK88_3917: conserved hypothetical protein [K24843]

Compounds on the reference map, across all species:
L-Tyrosine; 4-Hydroxybenzoate; p-Coumaroyl-CoA; Chorismate; Geranyl diphosphate; Geranylgeranyl diphosphate; Ubiquinol; Ubiquinone; trans-Cinnamate; Homogentisate; 4-Coumarate; Menaquinone; Isochorismate; 3-(4-Hydroxyphenyl)pyruvate; Phylloquinone; alpha-Tocopherol; gamma-Tocopherol; 2-Succinylbenzoate; 4-Hydroxybenzoyl-CoA; 2-Succinylbenzoyl-CoA; Phylloquinol; 1,4-Dihydroxy-2-naphthoate; (R)-3-(4-Hydroxyphenyl)lactate; 4-(beta-D-Glucosyloxy)benzoate; all-trans-Nonaprenyl diphosphate; Phytyl diphosphate; 2-Polyprenylphenol; (1R,6R)-6-Hydroxy-2-succinylcyclohexa-2,4-diene-1-carboxylate; Menaquinol; all-trans-Polyprenyl diphosphate; 4-Hydroxy-3-polyprenylbenzoate; Vitamin K1 epoxide; Spirodilactone; Geranylhydroquinone; 2-Phytyl-1,4-naphthoquinone; delta-Tocopherol; beta-Tocopherol; alpha-Tocotrienol; beta-Tocotrienol; gamma-Tocotrienol; delta-Tocotrienol; 1,4-Dihydroxy-2-naphthoyl-CoA; 2-Methyl-6-phytylquinol; 2,3-Dimethyl-5-phytylquinol; 2-Succinyl-5-enolpyruvyl-6-hydroxy-3-cyclohexene-1-carboxylate; Plastoquinol-9; Futalosine; Dehypoxanthine futalosine; Cyclic dehypoxanthine futalosine; 1,4-Dihydroxy-6-naphthoate; Shikonin; 2-Polyprenyl-6-hydroxyphenol; 2-Polyprenyl-6-methoxyphenol; 3,4-Dihydroxy-5-polyprenylbenzoate; 3-Methoxy-4-hydroxy-5-polyprenylbenzoate; 2-Polyprenyl-3-methyl-6-methoxy-1,4-benzoquinone; 2-Polyprenyl-3-methyl-5-hydroxy-6-methoxy-1,4-benzoquinone; 2-Methyl-6-solanyl-1,4-benzoquinol; Geranyl-hydroxybenzoate; 3''-Hydroxy-geranylhydroquinone; Deoxyshikonin; Dihydroechinofuran; Dihydroshikonofuran; Demethylmenaquinol; 2-Methoxy-6-all-trans-polyprenyl-1,4-benzoquinol; 5-Methoxy-2-methyl-3-(all-trans-polyprenyl)benzene-1,4-diol; 2,3-Epoxymenaquinone; 6-Geranylgeranyl-2-methylbenzene-1,4-diol; 6-Geranylgeranyl-2,3-dimethylbenzene-1,4-diol; 3-[(1-Carboxyvinyl)oxy]benzoate; 6-Amino-6-deoxyfutalosine; Demethylphylloquinol; 3-Demethylubiquinol; 2-Carboxy-1,4-naphthoquinone

Modules complete in this genome:
Menaquinone biosynthesis, chorismate (+ polyprenyl-PP) => menaquinol (M00116)
Ubiquinone biosynthesis, prokaryotes, chorismate (+ polyprenyl-PP) => ubiquinol (M00117)
Ubiquinone biosynthesis, O2-independent, prokaryotes, chorismate (+ polyprenyl-PP) => ubiquinol (M00989)

Related pathways:
Oxidative phosphorylation; Phenylalanine, tyrosine and tryptophan biosynthesis; Terpenoid backbone biosynthesis
